photorespiration in an organism or community that the file does not name
Subsystem of Model Exported from COBRA Toolbox (emilpaulitz/PCM), a genome-scale metabolic model of an organism or community that the file does not name. It holds 16 reactions and 9 genes.

1. RuBisCO (RBO_h_EXP_1), EC 4.1.1.39
   O2, oxygen + Ribulose 1,5-bisphosphate + 3 rubisco carboxylation/oxygenation constraint => 2 H+, proton + 3-Phosphoglycerate + 2-Phosphoglycolate  (chloroplast)
   Genes: AtCg00490 and ATAre_6_1G59230

2. (S)-malate:NAD+ oxidoreductase (reversible) (R00342_REV), EC 1.1.1.37
   NADH + Oxaloacetate + H+, proton => Malate + NAD+  (chloroplast)
   Genes: ATAre_6_3G42870

3. (S)-malate:NAD+ oxidoreductase (R00342), EC 1.1.1.37
   Malate + NAD+ => NADH + Oxaloacetate + H+, proton  (chloroplast)
   Genes: ATAre_6_3G42870

4. dihydrolipoylprotein:NAD+ oxidoreductase (reversible) (R03815_REV), EC 1.8.1.4
   NADH + H+, proton + (R)-N6-lipoyl-L-lysyl-[protein] => (R)-N6-dihydrolipoyl-L-lysyl-(protein) + NAD+  (chloroplast)

5. dihydrolipoylprotein:NAD+ oxidoreductase (R03815), EC 1.8.1.4
   (R)-N6-dihydrolipoyl-L-lysyl-(protein) + NAD+ => NADH + H+, proton + (R)-N6-lipoyl-L-lysyl-[protein]  (chloroplast)

6. 2-phosphoglycolate phosphohydrolase (R01334), EC 3.1.3.18
   H2O, water + 2-Phosphoglycolate => Orthophosphate + Glycolate  (chloroplast)
   Genes: ATAre_6_5G36350

7. glycolate transporter (t_GA)
   Glycolate [chloroplast] => Glycolate [cytosol] + photorespiration exchange constraint [chloroplast]

8. glycolate transporter (reversible) (t_GA_REV)
   Glycolate [cytosol] + photorespiration exchange constraint [chloroplast] => Glycolate [chloroplast]

9. glycerate transporter (reversible) (t_Gl_REV)
   D-glycerate [cytosol] + photorespiration exchange constraint [chloroplast] => Glycerate [chloroplast]

10. GCEA kinase (GCEAK_h), EC 2.7.1.31
   Adenosine 5-triphosphate + Glycerate => Adenosine 5-diphosphate + H+, proton + 3-Phosphoglycerate  (chloroplast)
   Genes: ATAre_6_1G71810

11. glycerate transporter (t_Gl)
   Glycerate [chloroplast] => D-glycerate [cytosol] + photorespiration exchange constraint [chloroplast]

12. RuBisCO (RBO_h_EXP_2), EC 4.1.1.39
   O2, oxygen + Ribulose 1,5-bisphosphate + 3 rubisco carboxylation/oxygenation constraint => 2 H+, proton + 3-Phosphoglycerate + 2-Phosphoglycolate  (chloroplast)
   Genes: AtCg00490 and ATAre_6_5G37670

13. RuBisCO (RBO_h_EXP_3), EC 4.1.1.39
   O2, oxygen + Ribulose 1,5-bisphosphate + 3 rubisco carboxylation/oxygenation constraint => 2 H+, proton + 3-Phosphoglycerate + 2-Phosphoglycolate  (chloroplast)
   Genes: AtCg00490 and ATAre_6_5G37680

14. RuBisCO (RBO_h_EXP_4), EC 4.1.1.39
   O2, oxygen + Ribulose 1,5-bisphosphate + 3 rubisco carboxylation/oxygenation constraint => 2 H+, proton + 3-Phosphoglycerate + 2-Phosphoglycolate  (chloroplast)
   Genes: AtCg00490 and ATAre_6_5G37690

15. 5,10-Methylenetetrahydrofolate:glycine hydroxymethyltransferase (R00945), EC 2.1.2.1
   H2O, water + Glycine + 5,10-Methylenetetrahydrofolate => 5,6,7,8-Tetrahydrofolate + Serine  (chloroplast)
   Genes: ATAre_6_4G39620

16. 5,10-Methylenetetrahydrofolate:glycine hydroxymethyltransferase (reversible) (R00945_REV), EC 2.1.2.1
   5,6,7,8-Tetrahydrofolate + Serine => H2O, water + Glycine + 5,10-Methylenetetrahydrofolate  (chloroplast)
   Genes: ATAre_6_4G39620

Genes: ATAre_6_1G71810, ATAre_6_3G42870, ATAre_6_4G39620, ATAre_6_5G36350, AtCg00490, ATAre_6_1G59230, ATAre_6_5G37670, ATAre_6_5G37680, ATAre_6_5G37690